One subsystem of workspaceTestingODEs (franciscozorrilla/Chalmers-iGEM2018), a genome-scale metabolic model of an organism or community that the file does not name: 3 reactions.

- Pyruvate + Thiamine diphosphate -> CO2 + 2-(alpha-Hydroxyethyl)thiamine diphosphate in the c_bth. pyruvate:thiamin diphosphate acetaldehydetransferase (EC 1.2.4.1, 2.2.1.6, 4.1.1.1), no gene assigned.
- D-Fructose 1,6-bisphosphate + H2O -> D-Fructose 6-phosphate + Phosphate in the c_bth. D-Fructose 1,6-bisphosphate 1-phosphohydrolase (EC 3.1.3.11), no gene assigned.
- Nicotinamide adenine dinucleotide + Enzyme N6-(dihydrolipoyl)lysine <-> Nicotinamide adenine dinucleotide - reduced + Enzyme N6-(lipoyl)lysine in the c_bth. enzyme N6-(dihydrolipoyl)lysine:NAD+ oxidoreductase (EC 1.8.1.4), no gene assigned.

Subsystem: Glycolysis / Gluconeogenesis